4-nitrotoluene degradation I in an organism or community that the file does not name
Subsystem of Prokaryote_Universal (emmamglass/reconstructor), a genome-scale metabolic model of an organism or community that the file does not name. It holds 4 reactions.
The model file names no subsystems; reactions are grouped by the subsystem or pathway that their identifiers have in BiGG, VMH, KEGG or MetaCyc, so a group may be only a fragment of its pathway.

reaction | equation | compartment | EC | gene rule | PMID
rxn20711_c: R361-RXN | NADH + O2 + H+ + 4-Nitrotoluene → H2O + NAD + (4-nitrophenyl)methanol | cytosol | 1.14.13.- | - | -
rxn48348_c | O2 + (4-nitrophenyl)methanol → H2O2 + 4-nitrobenzaldehyde | cytosol | - | - | -
rxn20713_c: R363-RXN | H2O + NAD + 4-nitrobenzaldehyde ⇌ NADH + 2 H+ + 4-Nitrobenzoic acid | cytosol | 1.2.1.29 | - | -
rxn48369_c | O2 + 2 H+ + 4-Nitrotoluene + 2 Reduced-ferredoxins ⇌ H2O + (4-nitrophenyl)methanol + 2 Oxidized-ferredoxins | cytosol | - | - | -